A KEGG organism pathway
Organism: Streptococcus pyogenes HSC5 (serotype M14) (Prokaryotes > Bacteria > Bacilli > Streptococcus)
Genes are placed on KEGG's reference pathway by orthology. The organism may not use every step.
Only part of this genome's gene assignments is listed here.

## Genes
- L897_06485: beta-galactosidase [K01190; EC 3.2.1.23]
- L897_06550: alpha-mannosidase [K01191; EC 3.2.1.24]

The pathway described above: Other glycan degradation - Streptococcus pyogenes HSC5 (serotype M14)
KEGG pathway spyh00511
Class: Metabolism > Glycan biosynthesis and metabolism
